A KEGG organism pathway
Organism: Glutamicibacter halophytocola (Prokaryotes > Bacteria > Actinomycetota > Glutamicibacter) (part 5 of 7)
Projected from a reference pathway through KEGG orthologs, so not all of it need apply to this organism.

[Further reactions]
  Very-long-chain acyl-CoA <=> Very-long-chain alpha-carboxyacyl-CoA. ATP + Very-long-chain acyl-CoA + HCO3- <=> ADP + Orthophosphate + Very-long-chain alpha-carboxyacyl-CoA (R13256, EC 6.4.1.-). Catalysed by acetyl-CoA/propionyl-CoA/long-chain acyl-CoA carboxylase, biotin carboxylase, biotin carboxyl carrier protein: AOZ07_03720, AOZ07_04490; propionyl-CoA/long-chain acyl-CoA carboxylase carboxyl transferase subunit: AOZ07_04595.
  Propanoyl-CoA <=> Propenoyl-CoA. Propanoyl-CoA + Oxygen <=> Propenoyl-CoA + Hydrogen peroxide (R12356, EC 1.3.3.6). Catalysed by acyl-CoA oxidase: AOZ07_08305.
  3-Oxopropanoate <=> Acetyl-CoA. 3-Oxopropanoate + CoA + NAD+ <=> Acetyl-CoA + CO2 + NADH + H+ (R00705, EC 1.2.1.18, 1.2.1.27). Catalysed by malonate-semialdehyde dehydrogenase (acetylating) / methylmalonate-semialdehyde dehydrogenase: AOZ07_13390, AOZ07_17445.
  3-Oxopropanoate <=> Acetyl-CoA. 3-Oxopropanoate + CoA + NADP+ <=> Acetyl-CoA + CO2 + NADPH + H+ (R00706, EC 1.2.1.18). Catalysed by malonate-semialdehyde dehydrogenase (acetylating) / methylmalonate-semialdehyde dehydrogenase: AOZ07_13390, AOZ07_17445.
  2-Hydroxy-5-carboxymethylmuconate semialdehyde <=> 5-Carboxymethyl-2-hydroxymuconate. 2-Hydroxy-5-carboxymethylmuconate semialdehyde + NAD+ + H2O <=> 5-Carboxymethyl-2-hydroxymuconate + NADH + H+ (R04418, EC 1.2.1.60). Catalysed by 5-carboxymethyl-2-hydroxymuconic-semialdehyde dehydrogenase: AOZ07_06915.
  L-Ribulose 5-phosphate <=> D-Xylulose 5-phosphate (R05850, EC 5.1.3.4). Catalysed by L-ribulose-5-phosphate 4-epimerase: AOZ07_17340.
  Acetoacetate <=> (R)-3-Hydroxybutanoate. (R)-3-Hydroxybutanoate + NAD+ <=> Acetoacetate + NADH + H+ (R01361, EC 1.1.1.30). Catalysed by 3-hydroxybutyrate dehydrogenase: AOZ07_14640.
  3-Aminopropanal <=> beta-Alanine. 3-Aminopropanal + NAD+ + H2O <=> beta-Alanine + NADH + H+ (R00904, EC 1.2.1.3). Catalysed by aldehyde dehydrogenase (NAD+): AOZ07_00325.
  8-Amino-7-(carboxyamino)nonanoate <=> Dethiobiotin. 8-Amino-7-(carboxyamino)nonanoate + ATP <=> Dethiobiotin + ADP + Orthophosphate (R12934, EC 6.3.3.3). Catalysed by dethiobiotin synthetase: AOZ07_09060.
  L-Glutamate + L-Cysteine <=> gamma-L-Glutamyl-L-cysteine. ATP + L-Glutamate + L-Cysteine <=> ADP + Orthophosphate + gamma-L-Glutamyl-L-cysteine (R00894, EC 6.3.2.2). Catalysed by glutamate---cysteine ligase / carboxylate-amine ligase: AOZ07_11750, AOZ07_15800.
  L-Serine + L-Homocysteine <=> L-Cystathionine. L-Serine + L-Homocysteine <=> L-Cystathionine + H2O (R01290, EC 4.2.1.22). Catalysed by cystathionine beta-synthase: AOZ07_12395.
  1D-myo-Inositol 3-phosphate <=> myo-Inositol. 1D-myo-Inositol 3-phosphate + H2O <=> myo-Inositol + Orthophosphate (R01187, EC 3.1.3.25). Catalysed by myo-inositol-1(or 4)-monophosphatase: AOZ07_03470, AOZ07_04630.
  N4-Acetylaminobutanal <=> 4-Acetamidobutanoate. N4-Acetylaminobutanal + NAD+ + H2O <=> 4-Acetamidobutanoate + NADH + H+ (R05050, EC 1.2.1.3). Catalysed by aldehyde dehydrogenase (NAD+): AOZ07_00325.
  gamma-Glutamyl-gamma-aminobutyraldehyde <=> 4-(L-gamma-Glutamylamino)butanoate. gamma-Glutamyl-gamma-aminobutyraldehyde + NAD+ + H2O <=> 4-(L-gamma-Glutamylamino)butanoate + NADH + H+ (R07417, EC 1.2.1.99). Catalysed by 4-(gamma-glutamylamino)butanal dehydrogenase: AOZ07_15530.
  gamma-Glutamyl-gamma-aminobutyraldehyde <=> 4-(L-gamma-Glutamylamino)butanoate. gamma-Glutamyl-gamma-aminobutyraldehyde + NADP+ + H2O <=> 4-(L-gamma-Glutamylamino)butanoate + NADPH + H+ (R07418, EC 1.2.1.99). Catalysed by 4-(gamma-glutamylamino)butanal dehydrogenase: AOZ07_15530.
  2-Oxo-2,3-dihydrofuran-5-acetate <=> 3-Oxoadipate. 2-Oxo-2,3-dihydrofuran-5-acetate + H2O <=> 3-Oxoadipate (R02991, EC 3.1.1.24). Catalysed by 3-oxoadipate enol-lactonase: AOZ07_02295.
  1-Acyl-sn-glycerol 3-phosphate <=> Phosphatidate. Phosphatidate + CoA <=> 1-Acyl-sn-glycerol 3-phosphate + Acyl-CoA (R02241, EC 2.3.1.51). Catalysed by 1-acyl-sn-glycerol-3-phosphate acyltransferase: AOZ07_06325, AOZ07_09905.
  2,5-Dioxopentanoate <=> 2-Oxoglutarate. 2,5-Dioxopentanoate + NADP+ + H2O <=> 2-Oxoglutarate + NADPH + H+ (R00264, EC 1.2.1.26, 1.2.1.3). Catalysed by aldehyde dehydrogenase (NAD+): AOZ07_00325; 2,5-dioxopentanoate dehydrogenase: AOZ07_14415.
  (S)-1-Pyrroline-5-carboxylate <=> L-Proline. L-Proline + NAD+ <=> (S)-1-Pyrroline-5-carboxylate + NADH + H+ (R01248, EC 1.5.1.2). Catalysed by pyrroline-5-carboxylate reductase: AOZ07_12810.
  Phosphatidate <=> CDP-diacylglycerol. CTP + Phosphatidate <=> Diphosphate + CDP-diacylglycerol (R01799, EC 2.7.7.41). Catalysed by phosphatidate cytidylyltransferase: AOZ07_05145.
  Dihydrolipoylprotein <=> Enzyme N6-(dihydrolipoyl)lysine. Dihydrolipoylprotein + Lipoyl-carrier protein E2 <=> Glycine cleavage system H + Enzyme N6-(dihydrolipoyl)lysine (R12432, EC 2.3.1.204). Catalysed by lipoyl-[GcvH]:protein N-lipoyltransferase: AOZ07_09175.
  L-Arogenate <=> L-Phenylalanine. L-Arogenate <=> L-Phenylalanine + H2O + CO2 (R00691, EC 4.2.1.51, 4.2.1.91). Catalysed by cyclohexadienyl dehydratase: AOZ07_15865; prephenate dehydratase: AOZ07_00360, AOZ07_05520.
  N-Acetyl-D-mannosamine <=> N-Acetylneuraminate. N-Acetylneuraminate + Orthophosphate <=> N-Acetyl-D-mannosamine + Phosphoenolpyruvate + H2O (R01804, EC 2.5.1.56). Catalysed by N-acetylneuraminate synthase: AOZ07_17865.
  UDP-alpha-D-galactose <=> UDP-alpha-D-galactofuranose (R00505, EC 5.4.99.9). Catalysed by UDP-galactopyranose mutase: AOZ07_07320.
  Hexadecanoic acid <=> Palmitoyl-CoA. ATP + Hexadecanoic acid + CoA <=> AMP + Palmitoyl-CoA + Diphosphate (R01280, EC 6.2.1.3). Catalysed by long-chain-fatty-acid---CoA ligase: AOZ07_04320, AOZ07_06310, AOZ07_15135.
  D-Ribose 5-phosphate <=> 5-Phospho-alpha-D-ribose 1-diphosphate. ATP + D-Ribose 5-phosphate <=> AMP + 5-Phospho-alpha-D-ribose 1-diphosphate (R01049, EC 2.7.6.1). Catalysed by ribose-phosphate pyrophosphokinase: AOZ07_04400.
  Plastoquinol + Oxidized plastocyanin => Plastoquinone + Reduced plastocyanin. Plastoquinol + 2 Oxidized plastocyanin + 2 H+ <=> Plastoquinone + 2 Reduced plastocyanin + 4 H+ (R03817, EC 7.1.1.6). Catalysed by cytochrome b6-f complex iron-sulfur subunit: AOZ07_10320.
  D-Ribose 5-phosphate + D-Glyceraldehyde 3-phosphate + L-Glutamine <=> Pyridoxal phosphate. D-Ribose 5-phosphate + D-Glyceraldehyde 3-phosphate + L-Glutamine <=> Pyridoxal phosphate + L-Glutamate + 3 H2O + Orthophosphate (R10089, EC 4.3.3.6). Catalysed by pyridoxal 5'-phosphate synthase pdxS subunit: AOZ07_09040; pyridoxal 5'-phosphate synthase pdxT subunit: AOZ07_08980.
  2-Oxoadipate <=> Glutaryl-CoA. 2-Oxoadipate + CoA + NAD+ <=> Glutaryl-CoA + CO2 + NADH + H+ (R01933, EC 1.2.1.-). Catalysed by dihydrolipoyl dehydrogenase: AOZ07_10515.
  3-Dehydroshikimate <=> 3,4-Dihydroxybenzoate. 3-Dehydroshikimate <=> 3,4-Dihydroxybenzoate + H2O (R01627, EC 4.2.1.118). Catalysed by 3-dehydroshikimate dehydratase: AOZ07_14615.
  Cadaverine <=> N-Hydroxycadaverine. Cadaverine + FADH2 + Oxygen <=> N-Hydroxycadaverine + FAD + H2O (R13598, EC 1.14.13.-). Catalysed by putrescine/cadaverine/1,3-diaminopropane N-hydroxylase: AOZ07_05070.
  Malonyl-[acyl-carrier protein] + Hexadecanoyl-[acp] <=> 3-Oxostearoyl-[acp]. Hexadecanoyl-[acp] + Malonyl-[acyl-carrier protein] <=> 3-Oxostearoyl-[acp] + Acyl-carrier protein + CO2 (R07762, EC 2.3.1.179). Catalysed by 3-oxoacyl-[acyl-carrier-protein] synthase II: AOZ07_07920.
  3-Oxostearoyl-[acp] <=> (3R)-3-Hydroxyoctadecanoyl-[acyl-carrier protein]. 3-Oxostearoyl-[acp] + NADPH + H+ <=> (3R)-3-Hydroxyoctadecanoyl-[acyl-carrier protein] + NADP+ (R07763, EC 1.1.1.100). Catalysed by 3-oxoacyl-[acyl-carrier protein] reductase: fabG, AOZ07_08200, AOZ07_08320, AOZ07_14370.
  Octanoic acid <=> [Lipoyl-carrier protein E2]-N6-octanoyl-L-lysine. ATP + Octanoic acid + Lipoyl-carrier protein E2 <=> [Lipoyl-carrier protein E2]-N6-octanoyl-L-lysine + AMP + Diphosphate (R12429, EC 6.3.1.20). Catalysed by lipoate---protein ligase: AOZ07_08270.
  Retinol <=> Retinal. Retinol + NAD+ <=> Retinal + NADH + H+ (R02124, EC 1.1.1.1). Catalysed by alcohol dehydrogenase, propanol-preferring: AOZ07_00725.
  CoA <=> Acyl-carrier protein. CoA + Apo-[acyl-carrier protein] <=> Adenosine 3',5'-bisphosphate + Acyl-carrier protein (R01625, EC 2.7.8.7). Catalysed by holo-[acyl-carrier protein] synthase: AOZ07_11905.
  Acetoacetyl-CoA <=> Acetoacetate. Succinyl-CoA + Acetoacetate <=> Succinate + Acetoacetyl-CoA (R00410, EC 2.8.3.5). Catalysed by 3-oxoacid CoA-transferase subunit A: AOZ07_14760; 3-oxoacid CoA-transferase subunit B: AOZ07_14765.
  Acetoacetyl-CoA <=> (S)-3-Hydroxybutanoyl-CoA. (S)-3-Hydroxybutanoyl-CoA + NADP+ <=> Acetoacetyl-CoA + NADPH + H+ (R01976, EC 1.1.1.157). Catalysed by 3-hydroxybutyryl-CoA dehydrogenase: AOZ07_03495, AOZ07_09265, AOZ07_12695.
  3-Oxopropanoate <=> beta-Alanine. beta-Alanine + 2-Oxoglutarate <=> 3-Oxopropanoate + L-Glutamate (R00908, EC 2.6.1.19, 2.6.1.55). Catalysed by 4-aminobutyrate aminotransferase / (S)-3-amino-2-methylpropionate transaminase / 5-aminovalerate transaminase: AOZ07_12505; taurine---2-oxoglutarate transaminase: AOZ07_13395.
  Propanoyl-CoA <=> 2-Methylacetoacetyl-CoA. Propanoyl-CoA + Acetyl-CoA <=> CoA + 2-Methylacetoacetyl-CoA (R00927, EC 2.3.1.16). Catalysed by acetyl-CoA acyltransferase: AOZ07_11275, AOZ07_10310.
  Propanoyl-CoA <=> Enzyme N6-(S-propyldihydrolipoyl)lysine. Propanoyl-CoA + Enzyme N6-(dihydrolipoyl)lysine <=> CoA + Enzyme N6-(S-propyldihydrolipoyl)lysine (R10998, EC 2.3.1.168). Catalysed by 2-oxoisovalerate dehydrogenase E2 component (dihydrolipoyl transacylase): AOZ07_05210, AOZ07_12580, AOZ07_14885.
  2-Chloro-3-oxoadipate <=> 2,5-Dichloro-4-oxohex-2-enedioate. 2,5-Dichloro-4-oxohex-2-enedioate + 2 NADH + 2 H+ <=> 2-Chloro-3-oxoadipate + Hydrochloric acid + 2 NAD+ (R06848, EC 1.3.1.32). Catalysed by maleylacetate reductase: AOZ07_17260.
  Fumarate <=> L-Aspartate. L-Aspartate <=> Fumarate + Ammonia (R00490, EC 4.3.1.1). Catalysed by aspartate ammonia-lyase: aspA (AOZ07_14840), aspA (AOZ07_15535).
  L-Glutamate <=> L-Glutamine. L-Glutamine + H2O <=> L-Glutamate + Ammonia (R00256, EC 3.5.1.2, 6.3.5.5). Catalysed by glutaminase: AOZ07_15300; carbamoyl-phosphate synthase large subunit: carB; carbamoyl-phosphate synthase small subunit: AOZ07_08805; phosphoribosylformylglycinamidine synthase subunit PurQ / glutaminase: AOZ07_01865.
  L-Glutamate <=> D-Glutamate (R00260, EC 5.1.1.3). Catalysed by glutamate racemase: AOZ07_06730.
  2-Oxoglutarate <=> L-Glutamate. 2 L-Glutamate + NADP+ <=> L-Glutamine + 2-Oxoglutarate + NADPH + H+ (R00114, EC 1.4.1.13). Catalysed by glutamate synthase (NADPH) large chain: AOZ07_10085; glutamate synthase (NADPH) small chain: gltD.
  L-Glutamate <=> (S)-1-Pyrroline-5-carboxylate. (S)-1-Pyrroline-5-carboxylate + NAD+ + 2 H2O <=> L-Glutamate + NADH + H+ (R00707, EC 1.2.1.88). Catalysed by RHH-type transcriptional regulator, proline utilization regulon repressor / proline dehydrogenase / delta 1-pyrroline-5-carboxylate dehydrogenase: AOZ07_13840.
  2-Oxoglutarate <=> L-Glutamate. L-Glutamate + NAD+ + H2O <=> 2-Oxoglutarate + Ammonia + NADH + H+ (R00243, EC 1.4.1.2). Catalysed by glutamate dehydrogenase: AOZ07_10735.
  Glycine + 2-Oxoglutarate <=> Glyoxylate + L-Glutamate. Glycine + H2O + Oxygen <=> Glyoxylate + Ammonia + Hydrogen peroxide (R00366, EC 1.4.3.3). Catalysed by D-amino-acid oxidase: AOZ07_09820.
  Glyoxylate <=> 2-Hydroxy-3-oxopropanoate. 2 Glyoxylate <=> 2-Hydroxy-3-oxopropanoate + CO2 (R00013, EC 4.1.1.47). Catalysed by tartronate-semialdehyde synthase: AOZ07_16590.
  (4R)-4-Hydroxy-2-oxoglutarate <=> L-erythro-4-Hydroxyglutamate. L-erythro-4-Hydroxyglutamate + 2-Oxoglutarate <=> (4R)-4-Hydroxy-2-oxoglutarate + L-Glutamate (R05052, EC 2.6.1.1). Catalysed by aspartate aminotransferase: AOZ07_12200.
  L-erythro-4-Hydroxyglutamate <=> L-1-Pyrroline-3-hydroxy-5-carboxylate. L-1-Pyrroline-3-hydroxy-5-carboxylate + NAD+ + 2 H2O <=> L-erythro-4-Hydroxyglutamate + NADH + H+ (R04444, EC 1.2.1.88). Catalysed by RHH-type transcriptional regulator, proline utilization regulon repressor / proline dehydrogenase / delta 1-pyrroline-5-carboxylate dehydrogenase: AOZ07_13840.
  L-erythro-4-Hydroxyglutamate <=> L-1-Pyrroline-3-hydroxy-5-carboxylate. L-1-Pyrroline-3-hydroxy-5-carboxylate + NADP+ + 2 H2O <=> L-erythro-4-Hydroxyglutamate + NADPH + H+ (R04445, EC 1.2.1.88). Catalysed by RHH-type transcriptional regulator, proline utilization regulon repressor / proline dehydrogenase / delta 1-pyrroline-5-carboxylate dehydrogenase: AOZ07_13840.
  L-erythro-4-Hydroxyglutamate <=> L-4-Hydroxyglutamate semialdehyde. L-erythro-4-Hydroxyglutamate + NADH + H+ <=> L-4-Hydroxyglutamate semialdehyde + NAD+ + H2O (R05051, EC 1.2.1.88). Catalysed by RHH-type transcriptional regulator, proline utilization regulon repressor / proline dehydrogenase / delta 1-pyrroline-5-carboxylate dehydrogenase: AOZ07_13840.
  Glyoxylate <=> Glycolate. Glycolate + Acceptor <=> Glyoxylate + Reduced acceptor (R00476, EC 1.1.99.14). Catalysed by glycolate dehydrogenase FAD-linked subunit: AOZ07_02785, AOZ07_13400.
  L-Serine + Glyoxylate <=> Glycine + Hydroxypyruvate. L-Serine + Pyruvate <=> Hydroxypyruvate + L-Alanine (R00585, EC 2.6.1.51). Catalysed by alanine-glyoxylate transaminase / serine-glyoxylate transaminase / serine-pyruvate transaminase: AOZ07_05455.
  Pyridoxine <=> Pyridoxine phosphate. ATP + Pyridoxine <=> ADP + Pyridoxine phosphate (R01909, EC 2.7.1.35). Catalysed by pyridoxine kinase: AOZ07_02155.
  Hydroxypyruvate <=> 2-Hydroxy-3-oxopropanoate (R01394, EC 5.3.1.22). Catalysed by hydroxypyruvate isomerase: AOZ07_16600, AOZ07_17405.
  Glycine <=> L-2-Amino-3-oxobutanoic acid. Acetyl-CoA + Glycine <=> CoA + L-2-Amino-3-oxobutanoic acid (R00371, EC 2.3.1.29). Catalysed by glycine C-acetyltransferase: AOZ07_04820.
  Glycine <=> L-Threonine. L-Threonine <=> Glycine + Acetaldehyde (R00751, EC 4.1.2.48). Catalysed by threonine aldolase: AOZ07_10295.
  L-Threonine <=> L-2-Amino-3-oxobutanoic acid. L-Threonine + NAD+ <=> L-2-Amino-3-oxobutanoic acid + NADH + H+ (R01465, EC 1.1.1.103). Catalysed by threonine 3-dehydrogenase: tdh (AOZ07_04815), AOZ07_14825.
  Acetate <=> Acetyl adenylate. ATP + Acetate <=> Diphosphate + Acetyl adenylate (R00316, EC 6.2.1.1). Catalysed by acetyl-CoA synthetase: AOZ07_01720, AOZ07_07720, AOZ07_07745, AOZ07_12910.
  Acetyl adenylate <=> Acetyl-CoA. Acetyl adenylate + CoA <=> AMP + Acetyl-CoA (R00236, EC 6.2.1.1). Catalysed by acetyl-CoA synthetase: AOZ07_01720, AOZ07_07720, AOZ07_07745, AOZ07_12910.
  Acetaldehyde <=> Acetate. Acetaldehyde + NAD+ + H2O <=> Acetate + NADH + H+ (R00710, EC 1.2.1.3). Catalysed by aldehyde dehydrogenase (NAD+): AOZ07_00325.
  Acetaldehyde <=> Acetate. Acetaldehyde + NADP+ + H2O <=> Acetate + NADPH + H+ (R00711, EC 1.2.1.-). Catalysed by aldehyde dehydrogenase: AOZ07_00720.
  Pyruvate <=> Acetyl-CoA. Pyruvate + CoA + NAD+ <=> Acetyl-CoA + CO2 + NADH + H+ (R00209, EC 1.2.1.104). Catalysed by pyruvate dehydrogenase E1 component: AOZ07_07940; dihydrolipoyl dehydrogenase: AOZ07_10515; pyruvate dehydrogenase E2 component (dihydrolipoyllysine-residue acetyltransferase): AOZ07_10520.
  Pyruvate <=> (R)-Lactate. (R)-Lactate + Acceptor <=> Pyruvate + Reduced acceptor (R00297, EC 1.1.99.6). Catalysed by D-lactate dehydrogenase: AOZ07_00770.
  Pyruvate <=> L-Cysteine. L-Cysteine + H2O <=> Hydrogen sulfide + Pyruvate + Ammonia (R00782, EC 4.4.1.28). Catalysed by L-cysteine desulfidase: AOZ07_09245.
  L-Cysteate <=> 3-Sulfopyruvate. L-Cysteate + 2-Oxoglutarate <=> 3-Sulfopyruvate + L-Glutamate (R02433, EC 2.6.1.1). Catalysed by aspartate aminotransferase: AOZ07_12200.
  D-Alanine <=> D-Alanyl-D-alanine. ATP + 2 D-Alanine <=> ADP + Orthophosphate + D-Alanyl-D-alanine (R01150, EC 6.3.2.4). Catalysed by D-alanine-D-alanine ligase: AOZ07_07465.
  Pyruvate <=> Mercaptopyruvate. Mercaptopyruvate + Thioredoxin <=> Hydrogen sulfide + Pyruvate + Thioredoxin disulfide (R03105, EC 2.8.1.2). Catalysed by thiosulfate/3-mercaptopyruvate sulfurtransferase: AOZ07_06500, AOZ07_07610, AOZ07_10260.
  Pyruvate <=> Acetate. Pyruvate + Ubiquinone + H2O <=> Acetate + Ubiquinol + CO2 (R03145, EC 1.2.5.1). Catalysed by pyruvate dehydrogenase (quinone): AOZ07_09235.
  3-Sulfinylpyruvate <=> 3-Sulfino-L-alanine. 3-Sulfino-L-alanine + 2-Oxoglutarate <=> 3-Sulfinylpyruvate + L-Glutamate (R02619, EC 2.6.1.1). Catalysed by aspartate aminotransferase: AOZ07_12200.
  L-Cysteine + [Enzyme]-cysteine <=> [Enzyme]-S-sulfanylcysteine. [Enzyme]-cysteine + L-Cysteine <=> [Enzyme]-S-sulfanylcysteine + L-Alanine (R07460, EC 2.8.1.7). Catalysed by cysteine desulfurase: AOZ07_07025, AOZ07_10835.
  Taurine <=> Sulfoacetaldehyde. Taurine + 2-Oxoglutarate <=> Sulfoacetaldehyde + L-Glutamate (R01684, EC 2.6.1.55). Catalysed by taurine---2-oxoglutarate transaminase: AOZ07_13395.
  Mercaptopyruvate <=> L-Cysteine. L-Cysteine + 2-Oxoglutarate <=> Mercaptopyruvate + Glutamate (R00896, EC 2.6.1.1). Catalysed by aspartate aminotransferase: AOZ07_12200.
  Phosphoenolpyruvate <=> Pyruvate. Nucleoside triphosphate + Pyruvate <=> NDP + Phosphoenolpyruvate (R02320, EC 2.7.1.40). Catalysed by pyruvate kinase: AOZ07_10075.
  Oxaloacetate <=> L-Aspartate. L-Aspartate + H2O + Oxygen <=> Oxaloacetate + Ammonia + Hydrogen peroxide (R00357, EC 1.4.3.16). Catalysed by L-aspartate oxidase: AOZ07_07015.
  Glyoxylate <=> Glycolate. Glycolate + NAD+ <=> Glyoxylate + NADH + H+ (R00717, EC 1.1.1.26). Catalysed by glyoxylate reductase: AOZ07_16525.
  2-Oxoglutarate <=> Succinyl-CoA. 2-Oxoglutarate + CoA + NAD+ <=> Succinyl-CoA + CO2 + NADH + H+ (R08549, EC 1.2.1.105). Catalysed by dihydrolipoyl dehydrogenase: AOZ07_10515; multifunctional 2-oxoglutarate metabolism enzyme: kgd.
  D-Glutamate <=> D-Glutamine. D-Glutamine + H2O <=> D-Glutamate + Ammonia (R01579, EC 3.5.1.2). Catalysed by glutaminase: AOZ07_15300; phosphoribosylformylglycinamidine synthase subunit PurQ / glutaminase: AOZ07_01865.
  Succinate semialdehyde <=> 2,4-Dihydroxyhept-2-enedioate. Succinate semialdehyde + Pyruvate <=> 2,4-Dihydroxyhept-2-enedioate (R01647, EC 4.1.2.52). Catalysed by 4-hydroxy-2-oxoheptanedioate aldolase: AOZ07_03620, AOZ07_16735.
  2-Hydroxy-6-oxoocta-2,4,7-trienoate <=> 3-Vinylcatechol. 3-Vinylcatechol + Oxygen <=> 2-Hydroxy-6-oxoocta-2,4,7-trienoate (R05404, EC 1.13.11.2). Catalysed by catechol 2,3-dioxygenase: AOZ07_07755.
  2-Methylpropanoyl-CoA <=> 2-Methylprop-2-enoyl-CoA. 2-Methylpropanoyl-CoA + Acceptor <=> 2-Methylprop-2-enoyl-CoA + Reduced acceptor (R02661, EC 1.3.8.5). Catalysed by short-chain 2-methylacyl-CoA dehydrogenase: AOZ07_05275.
  (S)-3-Hydroxyisobutyrate <=> (S)-Methylmalonate semialdehyde. (S)-3-Hydroxyisobutyrate + NAD+ <=> (S)-Methylmalonate semialdehyde + NADH + H+ (R05066, EC 1.1.1.31). Catalysed by 3-hydroxyisobutyrate dehydrogenase: AOZ07_01025, AOZ07_13920, AOZ07_16395.
  (S)-Methylmalonate semialdehyde <=> Propanoyl-CoA. (S)-Methylmalonate semialdehyde + CoA + NAD+ <=> Propanoyl-CoA + CO2 + NADH + H+ (R00935, EC 1.2.1.27). Catalysed by malonate-semialdehyde dehydrogenase (acetylating) / methylmalonate-semialdehyde dehydrogenase: AOZ07_13390, AOZ07_17445.
  (S)-Methylmalonate semialdehyde <=> Methylmalonate. (S)-Methylmalonate semialdehyde + NAD+ + H2O <=> Methylmalonate + NADH + H+ (R03869, EC 1.2.1.3). Catalysed by aldehyde dehydrogenase (NAD+): AOZ07_00325.
  (S)-Methylmalonate semialdehyde <=> L-3-Aminoisobutanoate. L-3-Aminoisobutanoate + 2-Oxoglutarate <=> (S)-Methylmalonate semialdehyde + L-Glutamate (R04188, EC 2.6.1.22). Catalysed by 4-aminobutyrate aminotransferase / (S)-3-amino-2-methylpropionate transaminase / 5-aminovalerate transaminase: AOZ07_12505.
  2-Methylpropanoyl-CoA <=> [Dihydrolipoyllysine-residue (2-methylpropanoyl)transferase] S-(2-methylpropanoyl)dihydrolipoyllysine. 2-Methylpropanoyl-CoA + Enzyme N6-(dihydrolipoyl)lysine <=> CoA + [Dihydrolipoyllysine-residue (2-methylpropanoyl)transferase] S-(2-methylpropanoyl)dihydrolipoyllysine (R02662, EC 2.3.1.168). Catalysed by 2-oxoisovalerate dehydrogenase E2 component (dihydrolipoyl transacylase): AOZ07_05210, AOZ07_12580, AOZ07_14885.
  D-Phenylalanine <=> Phenylpyruvate. D-Phenylalanine + H2O + Quinone <=> Phenylpyruvate + Ammonia + Hydroquinone (R01374, EC 1.4.5.1). Catalysed by D-amino-acid dehydrogenase: AOZ07_02115.
  2-Phenylacetamide <=> Phenylacetic acid. 2-Phenylacetamide + H2O <=> Phenylacetic acid + Ammonia (R02540, EC 3.5.1.4). Catalysed by amidase: AOZ07_00350, AOZ07_13880.
  Benzene-1,2,4-triol <=> 2-Maleylacetate. Benzene-1,2,4-triol + Oxygen <=> 2-Maleylacetate (R03891, EC 1.13.11.37). Catalysed by hydroxyquinol 1,2-dioxygenase: AOZ07_17250.
  Benzene-1,2,4-triol <=> 3-Hydroxy-cis,cis-muconate. Benzene-1,2,4-triol + Oxygen <=> 3-Hydroxy-cis,cis-muconate (R04061, EC 1.13.11.37). Catalysed by hydroxyquinol 1,2-dioxygenase: AOZ07_17250.
  Maleylpyruvate <=> 3-Fumarylpyruvate (R03868, EC 5.2.1.4). Catalysed by maleylpyruvate isomerase: AOZ07_04770, AOZ07_06060, AOZ07_17170.
  L-Phenylalanine <=> 2-Phenylacetamide. L-Phenylalanine + Oxygen <=> 2-Phenylacetamide + CO2 (R00698, EC 1.11.1.21). Catalysed by catalase-peroxidase: AOZ07_01705.
  Mandelonitrile <=> Prunasin. Prunasin + H2O <=> Mandelonitrile + D-Glucose (R02558, EC 3.2.1.21). Catalysed by beta-glucosidase: AOZ07_02570, AOZ07_16275.
  Prunasin <=> Amygdalin. Prunasin + D-Glucose <=> Amygdalin + H2O (R02985, EC 3.2.1.21). Catalysed by beta-glucosidase: AOZ07_02570, AOZ07_16275.
  Isoquercitrin <=> Rutin. Rutin + H2O <=> Isoquercitrin + beta-L-Rhamnose (R13063, EC 3.2.1.40). Catalysed by alpha-L-rhamnosidase: AOZ07_16220, AOZ07_16290.
  Quercetin <=> Isoquercitrin. Isoquercitrin + H2O <=> Quercetin + beta-D-Glucose (R13065, EC 3.2.1.21). Catalysed by beta-glucosidase: AOZ07_02570, AOZ07_16275.
  4-Coumaryl alcohol <=> p-Hydroxyphenyl lignin (R04007, EC 1.11.1.21). Catalysed by catalase-peroxidase: AOZ07_01705.
  Coniferyl alcohol <=> Guaiacyl lignin (R02596, EC 1.11.1.21). Catalysed by catalase-peroxidase: AOZ07_01705.
  Sinapyl alcohol <=> Syringyl lignin (R03919, EC 1.11.1.21). Catalysed by catalase-peroxidase: AOZ07_01705.
  Itaconate <=> Itaconyl-CoA. ATP + Itaconate + CoA <=> ADP + Orthophosphate + Itaconyl-CoA (R02404, EC 6.2.1.5). Catalysed by succinyl-CoA synthetase alpha subunit: AOZ07_03410; succinyl-CoA synthetase beta subunit: AOZ07_03405.
  2-Deoxy-5-keto-D-gluconic acid 6-phosphate <=> 2-Deoxy-5-keto-D-gluconic acid. 2-Deoxy-5-keto-D-gluconic acid + ATP <=> 2-Deoxy-5-keto-D-gluconic acid 6-phosphate + ADP (R05661, EC 2.7.1.92). Catalysed by 5-dehydro-2-deoxygluconokinase: AOZ07_17460.
  D-Fructose 6-phosphate <=> D-Fructose 1,6-bisphosphate. Diphosphate + D-Fructose 6-phosphate <=> Orthophosphate + D-Fructose 1,6-bisphosphate (R00764, EC 2.7.1.90). Catalysed by ATP-dependent phosphofructokinase / diphosphate-dependent phosphofructokinase: AOZ07_12230.
  GTP <=> Guanosine 3'-diphosphate 5'-triphosphate. ATP + GTP <=> AMP + Guanosine 3'-diphosphate 5'-triphosphate (R00429, EC 2.7.6.5). Catalysed by GTP diphosphokinase / guanosine-3',5'-bis(diphosphate) 3'-diphosphatase: AOZ07_08940; GTP pyrophosphokinase: AOZ07_08170, AOZ07_12355.
  Guanosine 3'-diphosphate 5'-triphosphate <=> Guanosine 3',5'-bis(diphosphate). Guanosine 3'-diphosphate 5'-triphosphate + H2O <=> Guanosine 3',5'-bis(diphosphate) + Orthophosphate (R03409, EC 3.6.1.11, 3.6.1.40). Catalysed by exopolyphosphatase / guanosine-5'-triphosphate,3'-diphosphate pyrophosphatase: AOZ07_04130, AOZ07_12820.
  Guanosine 3',5'-bis(diphosphate) <=> GDP. Guanosine 3',5'-bis(diphosphate) + H2O <=> GDP + Diphosphate (R00336, EC 3.1.7.2). Catalysed by GTP diphosphokinase / guanosine-3',5'-bis(diphosphate) 3'-diphosphatase: AOZ07_08940.
  GDP <=> GTP. GTP + Pyruvate <=> GDP + Phosphoenolpyruvate (R00430, EC 2.7.1.40). Catalysed by pyruvate kinase: AOZ07_10075.
  GTP <=> 3',5'-Cyclic GMP. GTP <=> 3',5'-Cyclic GMP + Diphosphate (R00434, EC 4.6.1.1). Catalysed by adenylate cyclase: AOZ07_04615.
  Guanosine <=> Guanine. Guanosine + H2O <=> Guanine + D-Ribose (R01677, EC 3.2.2.1). Catalysed by purine nucleosidase: AOZ07_15905.
  Guanine <=> GMP. GMP + Diphosphate <=> Guanine + 5-Phospho-alpha-D-ribose 1-diphosphate (R01229, EC 2.4.2.8). Catalysed by hypoxanthine phosphoribosyltransferase: AOZ07_00430.
  Xanthosine <=> Xanthine. Xanthosine + H2O <=> Xanthine + D-Ribose (R02143, EC 3.2.2.1). Catalysed by purine nucleosidase: AOZ07_15905.
  Xanthine <=> Xanthosine 5'-phosphate. Xanthosine 5'-phosphate + Diphosphate <=> Xanthine + 5-Phospho-alpha-D-ribose 1-diphosphate (R02142, EC 2.4.2.8). Catalysed by hypoxanthine phosphoribosyltransferase: AOZ07_00430.
  Xanthosine 5'-phosphate <=> Xanthosine. Xanthosine 5'-phosphate + H2O <=> Xanthosine + Orthophosphate (R02719, EC 3.1.3.5). Catalysed by 5'-nucleotidase: AOZ07_01110.
  Xanthosine <=> Xanthine. Xanthosine + Orthophosphate <=> Xanthine + alpha-D-Ribose 1-phosphate (R02297, EC 2.4.2.1). Catalysed by purine-nucleoside phosphorylase: AOZ07_04465.
  dGTP <=> dGMP. dGTP + H2O <=> dGMP + Diphosphate (R01855, EC 3.6.1.-). Catalysed by XTP/dITP diphosphohydrolase: AOZ07_06745.
  dGTP <=> Deoxyguanosine. dGTP + H2O <=> Deoxyguanosine + Triphosphate (R01856, EC 3.1.5.1). Catalysed by dGTPase: AOZ07_03785, AOZ07_04965.
  Deoxyguanosine <=> dGMP. dGMP + H2O <=> Deoxyguanosine + Orthophosphate (R01968, EC 3.1.3.5). Catalysed by 5'-nucleotidase: AOZ07_01110.
  Deoxyguanosine <=> Guanine. Deoxyguanosine + Orthophosphate <=> Guanine + 2-Deoxy-D-ribose 1-phosphate (R01969, EC 2.4.2.1). Catalysed by purine-nucleoside phosphorylase: AOZ07_04465.
  Dihydrofolate <=> Folate. Dihydrofolate + NAD+ <=> Folate + NADH + H+ (R02235, EC 1.5.1.3). Catalysed by dihydrofolate reductase: AOZ07_12280.
  Folate <=> Tetrahydrofolate. Tetrahydrofolate + 2 NAD+ <=> Folate + 2 NADH + 2 H+ (R00937, EC 1.5.1.3). Catalysed by dihydrofolate reductase: AOZ07_12280.
  Tetrahydrofolate <=> 10-Formyltetrahydrofolate. 10-Formyltetrahydrofolate + H2O <=> Formate + Tetrahydrofolate (R00944, EC 3.5.1.10). Catalysed by formyltetrahydrofolate deformylase: purU (AOZ07_03895), AOZ07_16425.
  Folinic acid <=> 5,10-Methenyltetrahydrofolate. ATP + Folinic acid + H+ <=> ADP + Orthophosphate + 5,10-Methenyltetrahydrofolate (R02301, EC 6.3.3.2). Catalysed by 5-formyltetrahydrofolate cyclo-ligase: AOZ07_11630.
  Tetrahydrofolate <=> 10-Formyltetrahydrofolate. L-Methionyl-tRNA + 10-Formyltetrahydrofolate <=> Tetrahydrofolate + N-Formylmethionyl-tRNA (R03940, EC 2.1.2.9). Catalysed by methionyl-tRNA formyltransferase: AOZ07_10195.
  Tetrahydrofolate <=> 5,10-Methenyltetrahydrofolate. 5'-Phosphoribosylglycinamide + 5,10-Methenyltetrahydrofolate + H2O <=> 5'-Phosphoribosyl-N-formylglycinamide + Tetrahydrofolate (R04326, EC 2.1.2.2). Catalysed by phosphoribosylglycinamide formyltransferase 1: AOZ07_03635.
  Folate <=> Tetrahydrofolate. Tetrahydrofolate + 2 NADP+ <=> Folate + 2 NADPH + 2 H+ (R00940, EC 1.5.1.3). Catalysed by dihydrofolate reductase: AOZ07_12280.
  Dihydrofolate <=> Folate. Dihydrofolate + NADP+ <=> Folate + NADPH + H+ (R02236, EC 1.5.1.3). Catalysed by dihydrofolate reductase: AOZ07_12280.
  L-Methionine <=> Methanethiol. O-Acetyl-L-homoserine + Methanethiol <=> L-Methionine + Acetate (R00651, EC 2.5.1.49). Catalysed by O-acetylhomoserine (thiol)-lyase: AOZ07_01645, AOZ07_03870, AOZ07_04890.
  Thiosulfate <=> Sulfite. Thiosulfate + Cyanide ion <=> Sulfite + Thiocyanate (R01931, EC 2.8.1.1). Catalysed by thiosulfate/3-mercaptopyruvate sulfurtransferase: AOZ07_06500, AOZ07_07610, AOZ07_10260.
  Adenylyl sulfate <=> P1,P4-Bis(5'-adenosyl)tetraphosphate. Adenylyl sulfate + ATP <=> Sulfate + P1,P4-Bis(5'-adenosyl)tetraphosphate (R01618, EC 2.7.7.53). Catalysed by ATP adenylyltransferase: AOZ07_09085.
  Adenosine <=> Adenine. Adenosine + H2O <=> Adenine + D-Ribose (R01245, EC 3.2.2.1). Catalysed by purine nucleosidase: AOZ07_15905.
  Adenosine <=> Adenine. Adenosine + Orthophosphate <=> Adenine + alpha-D-Ribose 1-phosphate (R01561, EC 2.4.2.1). Catalysed by purine-nucleoside phosphorylase: AOZ07_04465; purine-nucleoside/S-methyl-5'-thioadenosine phosphorylase / adenosine deaminase: AOZ07_10635.
  AMP <=> Adenine. AMP + Diphosphate <=> Adenine + 5-Phospho-alpha-D-ribose 1-diphosphate (R00190, EC 2.4.2.7). Catalysed by adenine phosphoribosyltransferase: AOZ07_06065.
  P1,P4-Bis(5'-adenosyl)tetraphosphate <=> ADP. ADP + ATP <=> Orthophosphate + P1,P4-Bis(5'-adenosyl)tetraphosphate (R00126, EC 2.7.7.53). Catalysed by ATP adenylyltransferase: AOZ07_09085.
  ATP <=> 3',5'-Cyclic AMP. ATP <=> 3',5'-Cyclic AMP + Diphosphate (R00089, EC 4.6.1.1). Catalysed by adenylate cyclase: AOZ07_04615.
  3',5'-Cyclic AMP <=> AMP. 3',5'-Cyclic AMP + H2O <=> AMP (R00191, EC 3.1.4.53). Catalysed by 3',5'-cyclic-AMP phosphodiesterase: AOZ07_14780.
  dATP <=> dADP. dATP + Pyruvate <=> dADP + Phosphoenolpyruvate (R01138, EC 2.7.1.40). Catalysed by pyruvate kinase: AOZ07_10075.
  dADP <=> dAMP. ATP + dAMP <=> ADP + dADP (R01547, EC 2.7.4.3). Catalysed by adenylate kinase: AOZ07_11980.
  dAMP <=> Deoxyadenosine. dAMP + H2O <=> Deoxyadenosine + Orthophosphate (R02088, EC 3.1.3.5). Catalysed by 5'-nucleotidase: AOZ07_01110.
  Deoxyadenosine <=> Deoxyinosine. Deoxyadenosine + H2O <=> Deoxyinosine + Ammonia (R02556, EC 3.5.4.4). Catalysed by adenosine deaminase: AOZ07_04105.

This pathway is Metabolic pathways - Glutamicibacter halophytocola.
KEGG pathway gar01100
